1407463.3 (emmamglass/PATHGENN): Propanoate metabolism
Organism: Helicobacter pylori BM012S
6 reactions and 12 genes.
The model file names no subsystems; reactions are grouped by the subsystem or pathway that their identifiers have in BiGG, VMH, KEGG or MetaCyc, so a group may be only a fragment of its pathway.
Identifiers like hpy:HP1111 are KEGG genes, often of other species, which seem to stand in for this genome's matching genes.

reaction | equation | compartment | EC | gene rule | PMID
2-oxobutanoate:ferredoxin 2-oxidoreductase (CoA-propanoylating) | 2-Oxobutyrate + CoA + 2 Oxidizedferredoxin <=> Propionyl-CoA + CO2 + H+ + 2 Reducedferredoxin | cytosol | 1.2.7.1, 1.2.7.2 | hpy:HP1111 or hpj:jhp_1035 or hpy:HP1109 or hpa:HPAG1_1049 | -
PTAALT-RXN | Phosphate + Propionyl-CoA <=> CoA + Propionyl phosphate | cytosol | 2.3.1.-, 2.3.1.222, 2.3.1.8 | heb:U063_0771 or heb:U063_0770 | -
ATP:propanoate phosphotransferase | Propionate + ATP <=> Propionyl phosphate + ADP | cytosol | 2.7.2.1, 2.7.2.15 | hpyd:HPOKI128_04335 or hpyo:HPOK113_0910 or heb:U063_0773 | -
Propionyladenylate:Coa Propionyltransferase | CoA + Propionyladenylate <=> AMP + H+ + Propionyl-CoA | cytosol | 6.2.1.1, 6.2.1.17 | lok:Loa_02491 or heb:U063_1249 | -
ATP:propanoate adenyltransferase | ATP + Propionate => Propionyladenylate + PPi | cytosol | 6.2.1.1, 6.2.1.17 | lok:Loa_02491 or heb:U063_1249 | -
2-Methylisocitrate Dehydratase | cis-2-Methylaconitate + H2O <=> Methylisocitrate | cytosol | 4.2.1.99 | heb:U063_1084 | -